AGORA2 Streptococcus sanguinis SK150: Glyoxylate and dicarboxylate metabolism
Organism: Streptococcus sanguinis SK150
4 reactions and 6 genes.

reaction | equation | compartment | EC | gene rule | PMID
3-Ethylmalate glyoxylate-lyase (CoA-butanoylating) | 3-Ethylmalate + CoA + H+ ⇌ Butanoyl-CoA + glyoxylate + H2O | cytosol | - | DQM63_RS01565 [WP_002902286.1] or WP_002910377.1 | -
Glycerate Kinase | ATP + D-glycerate → D-Glycerate 2-phosphate + ADP + H+ | cytosol | 2.7.1.165, 2.7.1.31 | HMPREF9383_RS05745 | -
hydroxypyruvate isomerase | 3-hydroxypyruvate ⇌ 2-Hydroxy-3-oxopropanoate | cytosol | 5.3.1.22 | lacA [WP_009659075.1] | -
Phosphoglycolate Phosphatase | 2-phosphonatoglycolate(3-) + H2O → glycolate + phosphate | cytosol | 3.1.3.18 | WP_002908340.1 or HMPREF9383_RS10390 | -